SRR9274798.asm1 (Gibbons-Lab/2021_microbiome_course_data): Transport, solvent extrusion
Organism: an organism or community that the file does not name
4 reactions and 2 genes.
The model file names no subsystems; reactions are grouped by the subsystem or pathway that their identifiers have in BiGG, VMH, KEGG or MetaCyc, so a group may be only a fragment of its pathway.

- ATP [cytosol] + Chloramphenicol [cytosol] + H2O [cytosol] → ADP [cytosol] + Chloramphenicol [extracellular space] + H+ [cytosol] + Phosphate [cytosol]. Chloramphenicol extrusion via ABC system, encoded by k141_74_30.
- Formaldehyde [cytosol] + H+ [periplasm] → Formaldehyde [periplasm] + H+ [cytosol]. Formaldehyde extrusion  pp, encoded by k141_33_70.
- H+ [periplasm] + Indole 3 acetate [cytosol] → H+ [cytosol] + Indole 3 acetate [periplasm]. Indole 3 acetic acid export  periplasm, no gene assigned.
- ATP [cytosol] + H2O [cytosol] + Phenylethyl alcohol [cytosol] → ADP [cytosol] + H+ [cytosol] + Phenylethyl alcohol [extracellular space] + Phosphate [cytosol]. Phenylethanol extrusiont via ABC system, encoded by k141_74_30.

Genes: k141_74_30, k141_33_70